One subsystem of modelS (sulheim/iKS1317), a genome-scale metabolic model of Streptomyces coelicolor A3(2): 6 reactions and 3 genes.
The model file names no subsystems; reactions are grouped by the subsystem or pathway that their identifiers have in BiGG, VMH, KEGG or MetaCyc, so a group may be only a fragment of its pathway.

reaction | equation | compartment | EC | gene rule | PMID
3-Hydroxy-L-kynurenine hydrolase | H2O + 3-Hydroxy-L-kynurenine → 3-Hydroxyanthranilate + L-Alanine | cytoplasm | 3.7.1.3 | SCH10.23c [SCO3645] | -
L-Tryptophan:oxygen 2,3-oxidoreductase (decyclizing) | O2 + L-Tryptophan → L-Formylkynurenine | cytoplasm | 1.13.11.52 | SCH10.24c [SCO3646] | -
N-Formyl-L-kynurenine amidohydrolase | L-Formylkynurenine + H2O → L-Kynurenine + Formate + H+ | cytoplasm | 3.5.1.9 | SCH10.22c [SCO3644] | -
kynureninase | L-Kynurenine + H2O → L-Alanine + Anthranilate + H+ | cytoplasm | 3.7.1.3 | SCH10.23c [SCO3645] | -
L-Formylkynurenine hydrolase | L-Formylkynurenine + H2O → L-Alanine + H+ + N-Formylanthranilate | cytoplasm | 3.7.1.3 | SCH10.23c [SCO3645] | -
N-Formylanthranilate amidohydrolase | H2O + N-Formylanthranilate → Anthranilate + Formate + H+ | cytoplasm | 3.5.1.9 | SCH10.22c [SCO3644] | -

Genes: SCH10.22c, SCH10.23c, SCH10.24c

Subsystem: Tryptophan metabolism